Synthesis and degradation of ketone bodies in Azospira oryzae (strain ATCC BAA-33 / DSM 13638 / PS)
Subsystem of Path2Models BMID000000140236, a genome-scale metabolic model of Azospira oryzae (strain ATCC BAA-33 / DSM 13638 / PS). It holds 3 reactions and 6 genes.
The model assigns no subsystems; reactions are grouped by the KEGG pathway of their KEGG reaction, so a group may be only a fragment of its pathway. Arrows are two-way because the pipeline did not curate directions.

- CoA + acetoacetyl-CoA(4-) <=> 2 acetyl-CoA(4-) in the intracellular. Acetyl-CoA:acetyl-CoA C-acetyltransferase (EC 2.3.1.16, 2.3.1.9), encoded by Dsui_0325 or Dsui_0976 or Dsui_3239. KEGG R00238.
- acetoacetate + acetyl-CoA(4-) <=> (3S)-3-hydroxy-3-methylglutaryl-CoA(5-) in the intracellular. (S)-3-hydroxy-3-methylglutaryl-CoA acetoacetate-lyase (acetyl-CoA-forming) (EC 4.1.3.4), encoded by Dsui_0984. KEGG R01360.
- (R)-3-hydroxybutanoate + NAD(+) <=> H(+) + NADH(2-) + acetoacetate in the intracellular. (R)-3-Hydroxybutanoate:NAD+ oxidoreductase (EC 1.1.1.30), encoded by Dsui_2312 or MetaCyc_GHAS_2312_MONOMER. KEGG R01361.